AGORA2 Enterococcus faecalis S613: Urea cycle
Organism: Enterococcus faecalis S613
6 reactions and 6 genes.

1. L-Glutamate 5-Semialdehyde Dehydratase (Spontaneous)
   L-Glutamate 5-semialdehyde -> 1-Pyrroline-5-carboxylate + H2O + H+  (cytosol)
   Rhea 28237; KEGG R03314; MetaNetX MNXR99897

2. Glycine Amidinotransferase, Cytosolic, EC 2.1.4.1
   L-arginine + Glycine <-> guanidinoacetic acid + Ornithine  (cytosol)
   Genes: HMPREF9376_RS11575
   MetaNetX MNXR100312

3. ornithine carbamoyltransferase, EC 2.1.3.3
   Carbamoyl phosphate + Ornithine <-> L-citrulline + H+ + phosphate  (cytosol)
   Genes: 699185.3.1847_21.peg or 699185.3.359_21.peg
   MetaNetX MNXR51003

4. L Citrulline N5 carbamoyldihydrolase
   L-citrulline + H2O + 2 H+ -> CO2 + Ammonium + Ornithine  (cytosol)
   Genes: WP_002367364.1

5. Ornithine Decarboxylase, EC 4.1.1.17
   H+ + Ornithine -> CO2 + Putrescine  (cytosol)
   Genes: WP_002369441.1 or HMPREF9376_RS17270
   Rhea 22967; KEGG R00670; MetaNetX MNXR102209

6. Spermidine Synthase, EC 2.5.1.16
   S-Adenosylmethioninamine + Putrescine -> 5-Methylthioadenosine + H+ + Spermidine  (cytosol)
   KEGG R01920; MetaNetX MNXR95860

Genes: WP_002367364.1, HMPREF9376_RS11575, 699185.3.1847_21.peg, 699185.3.359_21.peg, WP_002369441.1, HMPREF9376_RS17270